Pathway: Pantothenate and CoA biosynthesis - Burkholderia gladioli BSR3
KEGG pathway bgd00770
Organism: Burkholderia gladioli BSR3 (Prokaryotes > Bacteria > Betaproteobacteria > Burkholderia)
Genes are placed on KEGG's reference pathway by orthology. The organism may not use every step.
Only part of this genome's gene assignments is listed here.
Class: Metabolism > Metabolism of cofactors and vitamins

## Coenzyme A biosynthesis, pantothenate => CoA (module M00120, complete in this genome)
(1) Pantothenate => D-4'-Phosphopantothenate. Reaction R03018.
(2) D-4'-Phosphopantothenate => (R)-4'-Phosphopantothenoyl-L-cysteine. CTP + D-4'-Phosphopantothenate + L-Cysteine <=> CMP + Diphosphate + (R)-4'-Phosphopantothenoyl-L-cysteine (R04231, EC 6.3.2.5). Catalysed by phosphopantothenoylcysteine decarboxylase / phosphopantothenate---cysteine ligase: bgla_1g32170.
(3) (R)-4'-Phosphopantothenoyl-L-cysteine => Pantetheine 4'-phosphate. (R)-4'-Phosphopantothenoyl-L-cysteine <=> Pantetheine 4'-phosphate + CO2 (R03269, EC 4.1.1.36). Catalysed by phosphopantothenoylcysteine decarboxylase / phosphopantothenate---cysteine ligase: bgla_1g32170.
(4) Pantetheine 4'-phosphate <=> Dephospho-CoA. ATP + Pantetheine 4'-phosphate <=> Diphosphate + Dephospho-CoA (R03035, EC 2.7.7.3). Catalysed by pantetheine-phosphate adenylyltransferase: bgla_1g35030.
(5) Dephospho-CoA => CoA. Reaction R00130.

## Further reactions
L-Valine <=> 3-Methyl-2-oxobutanoic acid. L-Valine + 2-Oxoglutarate <=> 3-Methyl-2-oxobutanoic acid + L-Glutamate (R01214, EC 2.6.1.42). Catalysed by branched-chain amino acid aminotransferase: bgla_2g03140, bgla_2g04840.
L-Aspartate => beta-Alanine. L-Aspartate <=> beta-Alanine + CO2 (R00489, EC 4.1.1.11). Catalysed by aspartate 1-decarboxylase: bgla_1g31350.
3-Aminopropanal => beta-Alanine. 3-Aminopropanal + NAD+ + H2O <=> beta-Alanine + NADH + H+ (R00904, EC 1.2.1.3). Catalysed by aldehyde dehydrogenase (NAD+): bgla_2g10090.
CoA + Apo-[acyl-carrier protein] => Acyl-carrier protein + Adenosine 3',5'-bisphosphate. CoA + Apo-[acyl-carrier protein] <=> Adenosine 3',5'-bisphosphate + Acyl-carrier protein (R01625, EC 2.7.8.-). Catalysed by 4'-phosphopantetheinyl transferase: bgla_1g28490.
(R)-2,3-Dihydroxy-3-methylbutanoate => 3-Methyl-2-oxobutanoic acid. (R)-2,3-Dihydroxy-3-methylbutanoate <=> 3-Methyl-2-oxobutanoic acid + H2O (R04441, EC 4.2.1.9). Catalysed by dihydroxy-acid dehydratase: bgla_1g31560.
5,6-Dihydrouracil => 3-Ureidopropionate. 5,6-Dihydrouracil + H2O <=> 3-Ureidopropionate (R02269, EC 3.5.2.2). Catalysed by dihydropyrimidinase: bgla_2g17610.
3-Ureidopropionate => beta-Alanine. 3-Ureidopropionate + H2O <=> beta-Alanine + CO2 + Ammonia (R00905, EC 3.5.1.6). Catalysed by beta-ureidopropionase / N-carbamoyl-L-amino-acid hydrolase: bgla_2g29420.

## Modules complete in this genome
Valine/isoleucine biosynthesis, pyruvate => valine / 2-oxobutanoate => isoleucine (M00019)
Pyrimidine degradation, uracil => beta-alanine, thymine => 3-aminoisobutanoate (M00046)
Pantothenate biosynthesis, valine/L-aspartate => pantothenate (M00119)
Coenzyme A biosynthesis, pantothenate => CoA (M00120)
